iRL766_M (Fxe/biomodels): Reactions with no subsystem (part 3 of 4)
Organism: an organism or community that the file does not name
968 reactions and 642 genes.

478. farnesyltranstransferase (r581)
   isopentenyl diphosphate + 2-trans,6-trans-farnesyl diphosphate <=> diphosphate + geranylgeranyl diphosphate  (cytoplasm)
   Genes: AEL238C

479. cisprenyl tranferase (A33)
   13 isopentenyl diphosphate + 2-trans,6-trans-farnesyl diphosphate <=> polyprenyl diphosphate + 13 diphosphate  (cytoplasm)
   Genes: ABL022W or AER003C

480. isoprenoid phosphatase (A34)
   polyprenyl diphosphate <=> polyprenyl + diphosphate  (cytoplasm)

481. Geranyltranstransferase (A26)
   3 isopentenyl diphosphate + 2-trans,6-trans-farnesyl diphosphate => all-trans-hexaprenyl diphosphate + 7 diphosphate  (cytoplasm)
   Genes: AEL122W

482. 3-oxoacyl-[acyl-carrier-protein] synthase (FAS2_6_1)
   malonyl-[acp] + dodecanoyl-[acp] => CO2 + acyl-carrier protein + 3-oxotetradecanoyl-[acp]  (cytoplasm)
   Genes: AFL138W

483. 3-oxoacyl-[acyl-carrier-protein] synthase (FAS2_8_1)
   malonyl-[acp] + hexadecanoyl-[acp] => CO2 + acyl-carrier protein + 3-oxostearoyl-[acp]  (cytoplasm)
   Genes: AFL138W

484. Model-specific reaction, involved in the elongation of fatty acids (Uelo_3)
   3-hydroxy-C18-CoA => trans-2-C18-CoA  (cytoplasm)
   Genes: AFR090W

485. Enoyl reductase TSC13 (TSC13_3)
   NADPH + trans-2-C18-CoA => octadecanoyl-CoA + NADP(+)  (cytoplasm)
   Genes: AER215W

486. Acyl-CoA desaturase 1 (OLE1_c16)
   oxygen + palmitoyl-CoA => hexadecanoyl-9-ene-CoA  (cytoplasm)
   Genes: AAR153C or AAL078W

487. Sphingosine N-acyltransferase LAC1 (LAC1_1)
   long-chain acyl-CoAs + sphinganine => D-ceramide + CoA  (cytoplasm)
   Genes: ABR009W and AGL329C

488. Alkaline ceramidase YDC1 (YDC1_1)
   D-ceramide => sphinganine  (cytoplasm)
   Genes: AGR199W Closed in the default model.

489. Sphingolipid C4-hydroxylase SUR2 (SUR2)
   oxygen + NADPH + sphinganine => NADP(+) + phytosphingosine  (cytoplasm)
   Genes: AAL066W

490. Sphingosine N-acyltransferase LAC1 (LAC1_2)
   long-chain acyl-CoAs + phytosphingosine => P-ceramide + CoA  (cytoplasm)
   Genes: AGL329C and ABR009W

491. Alkaline ceramidase YDC1 (YDC1_2)
   P-ceramide => phytosphingosine  (cytoplasm)
   Genes: AGR199W Closed in the default model.

492. Sphingoid long chain base kinase 4 (LCB4_2)
   ATP + phytosphingosine => ADP + phytosphingosine 1-phosphate  (cytoplasm)
   Genes: AGR256W

493. Sphingosine-1-phosphate phosphatase 1 (LCB3_2)
   phytosphingosine 1-phosphate => phosphate + phytosphingosine  (cytoplasm)
   Genes: ACR259W

494. Inositolphosphorylceramide-B C-26 hydroxylase (SCS7)
   P-ceramide + oxygen + NADH => D-ceramide + NADP(+)  (cytoplasm)
   Genes: AAL183W Closed in the default model.

495. nan (A02)
   D-ceramide + oxygen + NADPH => P-ceramide + NADP(+)  (cytoplasm)
   Genes: AAL066W

496. Sphingoid long chain base kinase 4 (LCB4_1)
   ATP + sphinganine => ADP + sphinganine 1-phosphate  (cytoplasm)
   Genes: AGR256W

497. Sphingosine-1-phosphate phosphatase 1 (LCB3_1)
   sphinganine 1-phosphate => phosphate + sphinganine  (cytoplasm)
   Genes: ACR259W

498. Model-specific reaction, involved in the elongation of fatty acids (Uelo_2)
   3-hydroxy-C16-CoA => trans-2-C16-CoA  (cytoplasm)
   Genes: AFR090W Closed in the default model.

499. Enoyl reductase TSC13 (TSC13_2)
   NADPH + trans-2-C16-CoA => palmitoyl-CoA + NADP(+)  (cytoplasm)
   Genes: AER215W Closed in the default model.

500. Elongation of fatty acids protein 2 (ELO2_7)
   malonyl-CoA + C24-CoA => CO2 + CoA + 3-keto-C26-CoA  (cytoplasm)
   Genes: AFR586W

501. Microsomal beta-keto-reductase (IFA38_7)
   3-keto-C26-CoA + NADPH => NADP(+) + 3-hydroxy-C26-CoA  (cytoplasm)
   Genes: ADR059C

502. Model-specific reaction, involved in the elongation of fatty acids (Uelo_7)
   3-hydroxy-C26-CoA => trans-2-C26-CoA  (cytoplasm)
   Genes: AFR090W

503. Enoyl reductase TSC13 (TSC13_7)
   NADPH + trans-2-C26-CoA => NADP(+) + C26-CoA  (cytoplasm)
   Genes: AER215W

504. Model-specific reaction, involved in sphingoglycolipid metabolism (LongAcyl)
   C26-CoA => long-chain acyl-CoAs  (cytoplasm)

505. Acyl-CoA desaturase 1 (A67)
   oxygen + C26-CoA => C26-9-ene-CoA  (cytoplasm)
   Genes: AAR153C or AAL078W

506. Elongation of fatty acids protein 2 (ELO2_6)
   malonyl-CoA + C22-CoA => CO2 + CoA + 3-keto-C24-CoA  (cytoplasm)
   Genes: AFR586W

507. Microsomal beta-keto-reductase (IFA38_6)
   3-keto-C24-CoA + NADPH => NADP(+) + 3-hydroxy-C24-CoA  (cytoplasm)
   Genes: ADR059C

508. Model-specific reaction, involved in the elongation of fatty acids (Uelo_6)
   3-hydroxy-C24-CoA => trans-2-C24-CoA  (cytoplasm)
   Genes: AFR090W

509. Enoyl reductase TSC13 (TSC13_6)
   NADPH + trans-2-C24-CoA => C24-CoA + NADP(+)  (cytoplasm)
   Genes: AER215W

510. Acyl-CoA desaturase 1 (A66)
   oxygen + C24-CoA => C24-9-ene-CoA  (cytoplasm)
   Genes: AAR153C or AAL078W

511. Elongation of fatty acids protein 2 (ELO2_5)
   malonyl-CoA + C20-CoA => CO2 + CoA + 3-keto-C22-CoA  (cytoplasm)
   Genes: AFR624W

512. Microsomal beta-keto-reductase (IFA38_5)
   3-keto-C22-CoA + NADPH => 3-hydroxy-C22-CoA + NADP(+)  (cytoplasm)
   Genes: ADR059C

513. Model-specific reaction, involved in the elongation of fatty acids (Uelo_5)
   3-hydroxy-C22-CoA => trans-2-C22-CoA  (cytoplasm)
   Genes: AFR090W

514. Enoyl reductase TSC13 (TSC13_5)
   NADPH + trans-2-C22-CoA => C22-CoA + NADP(+)  (cytoplasm)
   Genes: AER215W

515. Acetyl-CoA acetyltransferase (ERG10)
   2 acetyl-CoA <=> CoA + acetoacetyl-CoA  (cytoplasm)
   Genes: ADR165C

516. Malate synthase 2, glyoxysomal (DAL7_1)
   acetyl-CoA + glyoxylate => malate + CoA  (cytoplasm)
   Genes: ACR268C

517. Fumarate hydratase, mitochondrial (FUM1_2)
   fumarate <=> malate  (cytoplasm)
   Genes: ACR013C

518. Serine transacetylase (U48_)
   acetyl-CoA + L-serine => CoA + O-acetyl-L-serine  (cytoplasm)

519. Putative cysteine synthase (YGR012W)
   H2S + O-acetyl-L-serine => L-cysteine + acetate  (cytoplasm)
   Genes: AGR021C

520. Homoserine O-acetyltransferase (MET2)
   acetyl-CoA + L-homoserine <=> CoA + O-acetyl-L-homoserine  (cytoplasm)
   Genes: AFR682C

521. Glucosamine 6-phosphate N-acetyltransferase (GNA1)
   acetyl-CoA + D-glucosamine 6-phosphate <=> CoA + N-acetyl-D-glucosamine 6-phosphate  (cytoplasm)
   Genes: AFR510W

522. Phosphoacetylglucosamine mutase (PCM1_1)
   N-acetyl-D-glucosamine 1-phosphate <=> N-acetyl-D-glucosamine 6-phosphate  (cytoplasm)
   Genes: ACR015W

523. Carnitine acetyltransferase (YAT2)
   carnitinium + acetyl-CoA => O-acetylcarnitine + CoA  (cytoplasm)
   Genes: ABR172W

524. 2-isopropylmalate synthase (r807)
   (R)-3-methyl-2-oxobutanoate + acetyl-CoA => CoA + 3-Carboxy-3-hydroxy-4-methylpentanoate  (cytoplasm)
   Genes: ADL015C or AFL229W

525. Acetyl-CoA hydrolase (ACH1)
   acetyl-CoA => acetate + CoA  (cytoplasm)
   Genes: AFR020W

526. N-terminal acetyltransferase A complex subunit NAT1 (NAT1)
   acetyl-CoA + peptide <=> CoA + Nalpha-acetylpeptide  (cytoplasm)
   Genes: ADR310W or AFR475C

527. Model-specific reaction, involved in the elongation of fatty acids (Uelo_1)
   3-hydroxy-C14-CoA => trans-2-C14-CoA  (cytoplasm)
   Genes: AFR090W Closed in the default model.

528. Enoyl reductase TSC13 (TSC13_1)
   NADPH + trans-2-C14-CoA => myristoyl-CoA + NADP(+)  (cytoplasm)
   Genes: AER215W Closed in the default model.

529. Phosphoribosylamine--glycine ligase (ADE5_7_1)
   ATP + 5-phospho-D-ribosylamine + glycine <=> ADP + phosphate + N(1)-(5-phospho-D-ribosyl)glycinamide  (cytoplasm)
   Genes: AFR254C

530. Glycyl-tRNA synthetase 1 (GRS1)
   ATP + tRNA(Gly) + glycine => AMP + diphosphate + glycyl-tRNA(Gly)  (cytoplasm)
   Genes: ADL373W

531. nan (A13)
   R-S-alanylglycine => 5-oxoproline + L-alanine  (cytoplasm)

532. Lysyl-tRNA synthetase, cytoplasmic (KRS1)
   ATP + L-lysine + tRNA(Lys) => AMP + diphosphate + L-lysyl-tRNA(Lys)  (cytoplasm)
   Genes: AGR037C

533. Tyrosyl-tRNA synthetase, cytoplasmic (TYS1)
   L-tyrosine + ATP + tRNA(Tyr) => AMP + diphosphate + L-tyrosyl-tRNA(Tyr)  (cytoplasm)
   Genes: AAL148W

534. Phenylalanyl-tRNA synthetase alpha chain (FRS2)
   ATP + tRNA(Phe) + L-phenylalanine => AMP + diphosphate + L-phenylalanyl-tRNA(Phe)  (cytoplasm)
   Genes: AFR516W and ACR219W

535. Threonine synthase (THR4_2)
   O-phospho-4-hydroxy-L-threonine => phosphate + 4-hydroxy-L-threonine  (cytoplasm)
   Genes: AAR059C

536. Phosphoserine phosphatase (SER2)
   O-phosphoserine => phosphate + L-serine  (cytoplasm)
   Genes: ACL130C

537. L-serine dehydratase (CHA1_2)
   L-serine => NH3 + pyruvate  (cytoplasm)
   Genes: AFR747W

538. CDP-diacylglycerol--serine O-phosphatidyltransferase (CHO1_1)
   CDP-diacylglycerol + L-serine <=> CMP + phosphatidylserine  (cytoplasm)
   Genes: AER357C

539. Phosphatidylserine decarboxylase proenzyme 2 (PSD2)
   phosphatidylserine => phosphatidylethanolamines + CO2  (cytoplasm)
   Genes: AAL131C

540. Seryl-tRNA synthetase, cytoplasmic (SES1)
   ATP + L-serine + tRNA(Ser) => AMP + diphosphate + L-seryl-tRNA(Ser)  (cytoplasm)
   Genes: ABL088C or AFR412C

541. Phosphoribosylaminoimidazole-succinocarboxamide synthase (ADE1)
   L-aspartate + ATP + 1-(5-phospho-D-ribosyl)-5-amino-4-imidazolecarboxylate <=> ADP + phosphate + (2S)-2-[5-amino-1-(5-phospho-beta-D-ribosyl)imidazole-4-carboxamido]succinic acid  (cytoplasm)
   Genes: AER221W

542. Aspartyl-tRNA synthetase, cytoplasmic (DPS1)
   L-aspartate + tRNA(Asp) + ATP => L-aspartyl-tRNA(Asp) + AMP + diphosphate  (cytoplasm)
   Genes: ADL039C

543. Aspartokinase (HOM3)
   L-aspartate + ATP => ADP + 4-phospho-L-aspartate  (cytoplasm)
   Genes: ADL086C

544. Aspartate-semialdehyde dehydrogenase (HOM2)
   NADPH + 4-phospho-L-aspartate => phosphate + NADP(+) + L-aspartate 4-semialdehyde  (cytoplasm)
   Genes: AGL175W

545. Homoserine dehydrogenase (HOM6_1)
   L-aspartate 4-semialdehyde + NADH => L-homoserine + NAD(+)  (cytoplasm)
   Genes: ABL080W

546. Homoserine kinase (THR1)
   ATP + L-homoserine => ADP + O-phospho-L-homoserine  (cytoplasm)
   Genes: ACR070W

547. Threonine synthase (THR4_1)
   O-phospho-L-homoserine => phosphate + L-threonine  (cytoplasm)
   Genes: AAR059C

548. Low specificity L-threonine aldolase (GLY1)
   L-threonine => glycine + acetaldehyde  (cytoplasm)
   Genes: AFR366W or AGR200W

549. Threonyl-tRNA synthetase, cytoplasmic (THS1)
   ATP + L-threonine + tRNA(Thr) => AMP + diphosphate + L-threonyl-tRNA(Thr)  (cytoplasm)
   Genes: ACL039W or AER105W

550. L-threonine dehydratase (CHA1_1)
   L-threonine => NH3 + 2-oxobutanoate  (cytoplasm)
   Genes: AFR747W

551. Homoserine dehydrogenase (HOM6_2)
   NADPH + L-aspartate 4-semialdehyde => NADP(+) + L-homoserine  (cytoplasm)
   Genes: ABL080W

552. Aspartate alpha-decarboxylase (U98_)
   L-aspartate => CO2 + beta-alanine  (cytoplasm)

553. Asparagine synthetase [glutamine-hydrolyzing] 1 (ASN1)
   L-aspartate + L-glutamine + ATP => L-glutamate + AMP + diphosphate + L-asparagine  (cytoplasm)
   Genes: AFR303W

554. Asparaginyl-tRNA synthetase, cytoplasmic (DED81)
   transfer RNA + ATP + L-asparagine => L-asparaginyl-tRNA(Asn) + AMP + diphosphate  (cytoplasm)
   Genes: AEL020W

555. L-asparaginase 1 (ASP1)
   L-asparagine => NH3 + L-aspartate  (cytoplasm)
   Genes: AGR357W

556. Aspartate carbamoyltransferase (URA2_1)
   carbamoyl phosphate + L-aspartate => phosphate + N-carbamoyl-L-aspartate  (cytoplasm)
   Genes: ABR157W or ACR263C or AFR534W

557. Dihydroorotase (URA4)
   N-carbamoyl-L-aspartate <=> (S)-dihydroorotate  (cytoplasm)
   Genes: AER098W

558. Argininosuccinate synthase (ARG1)
   L-citrulline + L-aspartate + ATP <=> N-(L-arginino)succinate + AMP + diphosphate  (cytoplasm)
   Genes: AER230C

559. Argininosuccinate lyase (ARG4)
   N-(L-arginino)succinate <=> L-arginine + fumarate  (cytoplasm)
   Genes: AEL019W

560. Arginase (CAR1)
   L-arginine => L-ornithine + urea  (cytoplasm)
   Genes: AGR225C

561. Ornithine decarboxylase (SPE1)
   L-ornithine => CO2 + putrescine  (cytoplasm)
   Genes: AER087C

562. Ornithine carbamoyltransferase (ARG3)
   L-ornithine + carbamoyl phosphate => L-citrulline + phosphate  (cytoplasm)
   Genes: AFR098W

563. Urea carboxylase (DUR1_1)
   urea + CO2 + ATP <=> ADP + phosphate + urea-1-carboxylate  (cytoplasm)
   Genes: ADR051C

564. Allophanate hydrolase (DUR1_2)
   urea-1-carboxylate => 2 NH3 + 2 CO2  (cytoplasm)
   Genes: ADR051C

565. Allantoicase (DAL2)
   allantoate <=> urea + (-)-ureidoglycolate  (cytoplasm)
   Genes: AER162C

566. Ureidoglycolate hydrolase (DAL3)
   (-)-ureidoglycolate <=> 2 NH3 + CO2 + glyoxylate  (cytoplasm)
   Genes: AGR218C

567. Arginyl-tRNA synthetase, mitochondrial (MSR1)
   L-arginine + ATP + tRNA(Arg) => AMP + diphosphate + L-arginyl-tRNA(Arg)  (cytoplasm)
   Genes: AFL206C

568. CTP synthase 1 (URA7_1)
   L-glutamine + UTP + ATP => ADP + L-glutamate + phosphate + CTP  (cytoplasm)
   Genes: AGL320C

569. Glutaminase A (U42_)
   L-glutamine => L-glutamate + NH3  (cytoplasm)

570. Carbamoyl-phosphate synthase arginine-specific large chain (CPA2)
   L-glutamine + CO2 + 2 ATP => 2 ADP + L-glutamate + carbamoyl phosphate + phosphate  (cytoplasm)
   Genes: ABR157W or ACR263C or AFR534W

571. Phosphoacetylglucosamine mutase (PCM1_2)
   D-glucosamine 6-phosphate <=> D-glucosamine 1-phosphate  (cytoplasm)
   Genes: ACR015W

572. Glucosamine-6-phosphate deaminase (U44_)
   D-glucosamine 6-phosphate => NH3 + beta-D-fructofuranose 6-phosphate  (cytoplasm)

573. Glucokinase GLK1 (GLK1_1)
   alpha-D-glucose + ATP => ADP + alpha-D-glucose 6-phosphate  (cytoplasm)
   Genes: AFR716C or AFR279C

574. Trehalose-6-phosphate synthase (TPS1)
   UDP-glucose + alpha-D-glucose 6-phosphate <=> UDP + alpha,alpha'-trehalose 6-phosphate  (cytoplasm)
   Genes: ADL378W

575. Trehalose-phosphatase (TPS2)
   alpha,alpha'-trehalose 6-phosphate <=> alpha,alpha-trehalose + phosphate  (cytoplasm)
   Genes: AGR132W

576. Vacuolar acid trehalase (ATH1)
   alpha,alpha-trehalose => 2 alpha-D-glucose  (cytoplasm)
   Genes: AER001C or AGL271W

577. Phosphoglucomutase-1 (PGM1_2)
   D-glucose 1-phosphate <=> alpha-D-glucose 6-phosphate  (cytoplasm)
   Genes: ABL029W or ABL126W

578. Glucose-6-phosphate isomerase (PGI1_2)
   alpha-D-glucose 6-phosphate <=> beta-D-glucose 6-phosphate  (cytoplasm)
   Genes: AEL249C

579. Inositol phosphosphingolipids phospholipase C (ISC1_3_1)
   inositol-phosphoryl-D-ceramide => D-ceramide + 1D-myo-inositol 3-phosphate  (cytoplasm)
   Genes: AFR680W

580. UDP-GlcNAc-binding and catalytic (SPT14)
   UDP-N-acetyl-D-glucosamine + 1-phosphatidyl-1D-myo-inositols => UMP + N-acetylglucosaminylphosphatidylinositol  (cytoplasm)
   Genes: AAL108C and AEL247W and ADL220C and AER333C and ACL142W

581. N-acetylglucosaminylphosphatidylinositol deacetylase (GPI12)
   N-acetylglucosaminylphosphatidylinositol => acetate + glucosaminylphosphatidylinositol  (cytoplasm)
   Genes: ABL120W

582. 1-phosphatidylinositol-3-phosphate 5-kinase FAB1 (FAB1)
   ADP + 1-phosphatidyl-1D-myo-inositol 3,5-bisphosphates <=> 1-phosphatidyl-1D-myo-inositol 3-phosphates + ATP  (cytoplasm)
   Genes: AER188C

583. Inositol phosphosphingolipids phospholipase C (ISC1_3_2)
   inositol-phosphoryl-P-ceramide => P-ceramide + 1D-myo-inositol 3-phosphate  (cytoplasm)
   Genes: AFR680W

584. inositol-1,4,5-triphosphate 6-kinase, nucleus (r880)
   ATP + 1D-myo-Inositol 1,4,5-trisphosphate => ADP + 1D-myo-Inositol 1,4,5,6-tetrakisphosphate  (cytoplasm)
   Genes: AGL144C Closed in the default model.

585. inositol-1,4,5,6- tetrakisphosphate 3-kinase, nucleus (r879)
   ATP + 1D-myo-Inositol 1,4,5,6-tetrakisphosphate => ADP + 1D-myo-Inositol 1,3,4,5,6-pentakisphosphate  (cytoplasm)
   Genes: AGL144C Closed in the default model.

586. inositol-1,4,5-trisphosphate 3-kinase, nucleus (r881)
   ATP + 1D-myo-Inositol 1,4,5-trisphosphate => ADP + 1D-myo-Inositol 1,3,4,5-tetrakisphosphate  (cytoplasm)
   Genes: AGL144C Closed in the default model.

587. inositol-1,3,4,5-triphosphate 6-kinase, nucleus (r878)
   ATP + 1D-myo-Inositol 1,3,4,5-tetrakisphosphate => ADP + 1D-myo-Inositol 1,3,4,5,6-pentakisphosphate  (cytoplasm)
   Genes: AAR184W or AGL144C Closed in the default model.

588. Model-specific reaction, involved in the elongation of fatty acids (Uelo_4)
   3-hydroxy-C20-CoA => trans-2-C20-CoA  (cytoplasm)
   Genes: AFR090W

589. Enoyl reductase TSC13 (TSC13_4)
   NADPH + trans-2-C20-CoA => C20-CoA + NADP(+)  (cytoplasm)
   Genes: AER215W

590. Acyl-CoA desaturase 1 (A65)
   oxygen + C20-CoA => C20-9-ene-CoA  (cytoplasm)
   Genes: AAR153C or AAL078W

591. Adenosine kinase (YJR105W)
   ATP + adenosine => ADP + AMP  (cytoplasm)
   Genes: ABR161C

592. Histidyl-tRNA synthetase, mitochondrial (HTS1)
   ATP + tRNA(His) + L-histidine => AMP + diphosphate + L-histidyl-tRNA(His)  (cytoplasm)
   Genes: ACR187W

593. Gamma-glutamyl phosphate reductase (PRO2_2)
   NADPH + D-alpha-glutamyl phosphate => L-glutamate 5-semialdehyde + phosphate + NADP(+)  (cytoplasm)
   Genes: ADR351C

594. L-aminoadipate-semialdehyde dehydrogenase (LYS2_1)
   ATP + NADPH + L-2-aminoadipate => AMP + diphosphate + NADP(+) + L-2-aminoadipate 6-semialdehyde  (cytoplasm)
   Genes: ADL346W and AGR382W

595. L-aminoadipate-semialdehyde dehydrogenase (LYS2_2)
   ATP + L-2-aminoadipate + NADH => AMP + diphosphate + L-2-aminoadipate 6-semialdehyde + NAD(+)  (cytoplasm)
   Genes: ADL346W and AGR382W

596. ATP synthase complex, mitochondrial (ATP1)
   ADP + phosphate => ATP + 3 H(+)  (mitochondrion)
   Genes: (AGL272C and ACR021W and AEL008W and AMI006W and ACL176W and ADL380W and AEL251C and AAL065C and ACR203W and ABR169W and ACL097C and AGR295C and AGL367W_A and AMI007W and AER021C and ADL025W and ADR102W and AEL074W and AAR130C and AGL052W and ACR071W and AAL076W and ADR146C and AER146C and ADR127W) or (ADR177C and ADR127W) or (ADR177C and ADR358W and AFL141C and ACR181C and ADR109W and AGR362C)

597. Nucleoside diphosphate kinase (YNK1_8)
   ATP + GDP <=> ADP + GTP  (cytoplasm)
   Genes: ABR096C

598. Nucleoside diphosphate kinase (YNK1_1)
   UDP + ATP <=> ADP + UTP  (cytoplasm)
   Genes: ABR096C

599. Mevalonate kinase (ERG12_4)
   (R)-mevalonate + UTP => UDP + (R)-5-phosphomevalonate  (cytoplasm)
   Genes: AER335W

600. CTP synthase 1 (URA7_2)
   NH3 + UTP + ATP => ADP + phosphate + CTP  (cytoplasm)
   Genes: AGL320C

601. UDP-N-acetylglucosamine pyrophosphorylase (QRI1)
   UTP + N-acetyl-D-glucosamine 1-phosphate <=> UDP-N-acetyl-D-glucosamine + diphosphate  (cytoplasm)
   Genes: AFL192C

602. Chitin synthase 1 (CHS1)
   UDP-N-acetyl-D-glucosamine => UDP + chitin  (cytoplasm)
   Genes: AEL189W or ABL153W or AEL190W

603. Chitin deacetylase 1 (CDA1)
   chitin => chitosan + acetate  (cytoplasm)
   Genes: ADL036C

604. UTP diphosphohydrolase (r1297)
   UTP => UMP + 2 phosphate  (cytoplasm)
   Genes: ADR006W

605. UTP--glucose-1-phosphate uridylyltransferase (UGP1)
   UTP + D-glucose 1-phosphate <=> UDP-glucose + diphosphate  (cytoplasm)
   Genes: AGL082W

606. 1,6-beta-glucan synthase (r3)
   UDP-glucose => UDP + 1,6-beta-D-Glucan  (cytoplasm)
   Genes: AFR545W

607. 1,3-beta-D-glucan-UDP glucosyltransferase (FKS1)
   UDP-glucose => UDP + 1,3-beta-D-glucan  (cytoplasm)
   Genes: AAR053W or ACL181C or AGL353W or ACL182C or ADL021W or ADL175W or AGL351W or AGL352W or AER347W

608. Glucan 1,3-beta-glucosidase (BGL2)
   1,3-beta-D-glucan => alpha-D-glucose  (cytoplasm)
   Genes: AEL220C or AGL343C or AAR146W

609. Glycogen [starch] synthase isoform 1 (GSY1)
   UDP-glucose => UDP + glycogen  (cytoplasm)
   Genes: ACR254C and AAR008W

610. glucan 1,4-alpha-glucosidase (r638)
   glycogen => alpha-D-glucose  (cytoplasm)
   Genes: AEL276C

611. 1,4-alpha-glucan-branching enzyme (GLC3)
   phosphate + glycogen => D-glucose 1-phosphate  (cytoplasm)
   Genes: AEL044W or ADL175W or AER347W

612. Spontaneous conversion (U67_)
   L-glutamate 5-semialdehyde <=> (S)-1-pyrroline-5-carboxylate  (mitochondrion)

613. Hypothetical enzyme (U41_)
   NAD(+) + (S)-1-pyrroline-5-carboxylate => NADH + glutamate  (mitochondrion)
   Genes: AAL071C

614. Probable alanine aminotransferase, mitochondrial (YLR089C)
   pyruvate + glutamate <=> 2-oxoglutarate + L-alanine  (mitochondrion)
   Genes: AGR085W

615. oxoglutarate dehydrogenase (lipoamide) (r154)
   2-oxoglutarate + lipoamide <=> CO2 + S-Succinyldihydrolipoamide  (mitochondrion)
   Genes: AGL200W and AFR512W and AER374C

616. oxoglutarate dehydrogenase (dihydrolipoamide S-succinyltransferase) (r155)
   CoA + S-Succinyldihydrolipoamide <=> dihydrolipoamide + succinyl-CoA  (mitochondrion)
   Genes: AGL200W and AFR512W and AER374C

617. Dihydrolipoyl dehydrogenase, mitochondrial (LPD1)
   NAD(+) + dihydrolipoamide => lipoamide + NADH  (mitochondrion)
   Genes: AGL200W and AFR512W and AER374C

618. Pyruvate dehydrogenase E1 component subunit alpha, mitochondrial (PDA1)
   pyruvate + lipoamide => CO2 + S-acetyldihydrolipoamide  (mitochondrion)
   Genes: AGR103W and AAR167C and AER364W

619. Dihydrolipoyllysine-residue acetyltransferase component of pyruvate dehydrogenase complex, mitochondrial (LAT1)
   CoA + S-acetyldihydrolipoamide => acetyl-CoA + dihydrolipoamide  (mitochondrion)
   Genes: AER364W

620. Amino-acid acetyltransferase (ECM40_1)
   acetyl-CoA + glutamate => N-acetyl-L-glutamate + CoA  (mitochondrion)
   Genes: ADR138C

621. Acetylglutamate kinase (ARG5_1)
   N-acetyl-L-glutamate + ATP => N-acetyl-L-gamma-glutamyl phosphate + ADP  (mitochondrion)
   Genes: ADL062W

622. N-acetyl-gamma-glutamyl-phosphate reductase (ARG5_2)
   NADPH + N-acetyl-L-gamma-glutamyl phosphate => NADP(+) + N-acetyl-L-glutamate 5-semialdehyde + phosphate  (mitochondrion)
   Genes: ADL062W

623. Isocitrate dehydrogenase [NADP], mitochondrial (IDP1_1)
   NADP(+) + isocitrate => NADPH + oxalosuccinate  (mitochondrion)
   Genes: AER061C

624. Isocitrate dehydrogenase [NADP], mitochondrial (IDP1_2)
   oxalosuccinate => 2-oxoglutarate + CO2  (mitochondrion)
   Genes: AER061C

625. Branched-chain-amino-acid aminotransferase, mitochondrial (BAT1_1)
   4-methyl-2-oxopentanoate + glutamate <=> 2-oxoglutarate + L-leucine  (mitochondrion)
   Genes: ADL384W

626. Branched-chain-amino-acid aminotransferase, mitochondrial (BAT1_2)
   (S)-3-Methyl-2-oxopentanoate + glutamate <=> 2-oxoglutarate + L-isoleucine  (mitochondrion)
   Genes: ADL384W

627. Alpha-ketoglutarate dehydrogenase (KGD1)
   2-oxoglutarate + CoA + NAD(+) => CO2 + NADH + succinyl-CoA  (mitochondrion)
   Genes: AGL200W and AFR512W and AER374C

628. 5-aminolevulinate synthase, mitochondrial (HEM1)
   glycine + succinyl-CoA => CO2 + CoA + 5-aminolevulinate  (mitochondrion)
   Genes: ABL104C

629. Succinyl-CoA ligase [ADP-forming] subunit beta, mitochondrial (LSC2)
   CoA + ATP + succinate <=> ADP + succinyl-CoA + phosphate  (mitochondrion)
   Genes: AEL211W

630. Homocitrate synthase, cytosolic isozyme (LYS20_2)
   2-oxoglutarate + acetyl-CoA => CoA + homocitrate  (mitochondrion)
   Genes: ADR107W

631. 2-methylcitrate dehydratase (U49_)
   homocitrate <=> but-1-ene-1,2,4-tricarboxylate  (mitochondrion)

632. Homoaconitase, mitochondrial (LYS4)
   homoisocitrate <=> but-1-ene-1,2,4-tricarboxylate  (mitochondrion)
   Genes: ABL106C

633. Aspartate aminotransferase, mitochondrial (AAT1_1)
   glutamate + oxaloacetate <=> 2-oxoglutarate + L-aspartate  (mitochondrion)
   Genes: ABL038W

634. Aspartyl-tRNA synthetase, mitochondrial (MSD1)
   L-aspartate + ATP + tRNA(Asp) => diphosphate + L-aspartyl-tRNA(Asp) + AMP  (mitochondrion)
   Genes: AGR206C

635. Ketol-acid reductoisomerase, mitochondrial (ILV5_3)
   NADPH + 2-dehydropantoate <=> NADP(+) + (R)-pantoate  (mitochondrion)
   Genes: ACL198W

636. Methylenetetrahydrofolate dehydrogenase (MIS1_1)
   NADP(+) + 5,10-methylenetetrahydrofolate <=> NADPH + 5,10-methenyltetrahydrofolate  (mitochondrion)
   Genes: ACL121C or AER178W

637. Methenyltetrahydrofolate cyclohydrolase (MIS1_3)
   5,10-methenyltetrahydrofolate <=> 10-formyltetrahydrofolate  (mitochondrion)
   Genes: ACL121C or AER178W

638. 5-formyltetrahydrofolate cyclo-ligase (U90_)
   ATP + 10-formyltetrahydrofolate => ADP + 5-methyltetrahydrofolate + phosphate  (mitochondrion)

639. Methionyl-tRNA formyltransferase, mitochondrial (FMT1)
   10-formyltetrahydrofolate + L-methionyl-tRNA(Met) => tetrahydrofolate + N-formylmethionyl-tRNA(fMet)  (mitochondrion)
   Genes: AFR488W

640. nan (A48)
   tetrahydrofolate + NAD(+) + glycine => CO2 + NADH + NH3 + 5,10-methylenetetrahydrofolate  (mitochondrion)
   Genes: ADR396W

641. Methylenetetrahydrofolate reductase 1 (MET12)
   NADPH + 5,10-methylenetetrahydrofolate => NADP(+) + 5-methyltetrahydrofolate  (mitochondrion)
   Genes: AAR170W or AFR457W

642. NAD-dependent malic enzyme, mitochondrial (MAE1)
   NADP(+) + malate => NADPH + CO2 + pyruvate  (mitochondrion)
   Genes: AGL068W

643. pyruvate dehydrogenase (PDA1_2)
   CoA + pyruvate + NAD(+) => CO2 + acetyl-CoA + NADH  (mitochondrion)
   Genes: AAR167C and AGR103W and AFR512W and AGR323C and AER364W

644. Citrate synthase, mitochondrial (CIT1)
   acetyl-CoA + oxaloacetate => CoA + citrate  (mitochondrion)
   Genes: AAR004C or AGR002W

645. Aconitate hydratase, mitochondrial (ACO1)
   citrate <=> isocitrate  (mitochondrion)
   Genes: ADL032W or AFR629W

646. Isocitrate dehydrogenase [NAD] subunit 1, mitochondrial (IDH1)
   isocitrate + NAD(+) => 2-oxoglutarate + CO2 + NADH  (mitochondrion)
   Genes: AFR137C and ADL223W

647. 2-isopropylmalate synthase (LEU4)
   acetyl-CoA + (R)-3-methyl-2-oxobutanoate => CoA + 2-isopropylmalate  (mitochondrion)
   Genes: ADL015C or AFL229W

648. Acetolactate synthase catalytic subunit, mitochondrial (ILV2_1)
   pyruvate + 2-oxobutanoate => CO2 + acetohydroxybutyrate  (mitochondrion)
   Genes: AEL305C and AAL021W

649. Ketol-acid reductoisomerase, mitochondrial (ILV5_2)
   NADPH + acetohydroxybutyrate => NADP(+) + (2R,3R)-2,3-dihydroxy-3-methylpentanoate  (mitochondrion)
   Genes: ACL198W

650. Delta-1-pyrroline-5-carboxylate dehydrogenase, mitochondrial (PUT2)
   NADP(+) + L-glutamate 5-semialdehyde => NADPH + glutamate  (mitochondrion)
   Genes: AAL071C

651. Glutamate N-acetyltransferase (ECM40_2)
   N2-acetyl-L-ornithine + glutamate => N-acetyl-L-glutamate + L-ornithine  (mitochondrion)
   Genes: ADR138C

652. Glutamyl-tRNA synthetase, mitochondrial (MSE1)
   ATP + tRNA(Glu) + glutamate => diphosphate + L-glutamyl-tRNA(Glu) + AMP  (mitochondrion)
   Genes: AEL338C

653. Acetylornithine aminotransferase, mitochondrial (ARG8)
   N-acetyl-L-glutamate 5-semialdehyde + glutamate => 2-oxoglutarate + N2-acetyl-L-ornithine  (mitochondrion)
   Genes: ADL191W

654. Potassium-activated aldehyde dehydrogenase, mitochondrial (ALD4_2)
   NADP(+) + acetaldehyde => acetate + NADPH  (mitochondrion)
   Genes: ACL044W or ADR417W or AFL201W or ACL044W or ADR417W or AFL201W

655. NADP phosphatase (U105_)
   NADP(+) => NAD(+) + phosphate  (mitochondrion)

656. Homoisocitrate dehydrogenase, mitochondrial (LYS12)
   NAD(+) + homoisocitrate <=> CO2 + NADH + 2-oxoadipate  (mitochondrion)
   Genes: ADL214C

657. Non-enzymatic reaction (U50_)
   oxaloglutarate <=> CO2 + 2-oxoadipate  (mitochondrion)

658. Alcohol dehydrogenase 3, mitochondrial (ADH3)
   NAD(+) + ethanol <=> NADH + acetaldehyde  (mitochondrion)
   Genes: AAR084W or ABL033C or AER032W

659. Potassium-activated aldehyde dehydrogenase, mitochondrial (ALD4_1)
   NAD(+) + acetaldehyde => acetate + NADH  (mitochondrion)
   Genes: ACL044W or ADR417W or AFL201W

660. Aldehyde dehydrogenase, mitochondrial 1 (U68_)
   4-aminobutanal + NAD(+) => gamma-aminobutyrate + NADH  (mitochondrion)

661. Proline oxidase, mitochondrial (PUT1)
   NAD(+) + L-proline => NADH + (S)-1-pyrroline-5-carboxylate  (mitochondrion)
   Genes: AGL165W

662. NAD+ nucleosidase, mitochondrial (U106_)
   NAD(+) => nicotinamide + 5-deoxy-D-ribofuranos-5-yl-ADP  (mitochondrion)

663. Nicotinamidase (PNC1_2)
   nicotinamide <=> NH3 + nicotinate  (mitochondrion)
   Genes: AFR466C

664. Nicotinate phosphoribosyltransferase (NPT1_2)
   5-phospho-alpha-D-ribose 1-diphosphate + nicotinate => diphosphate + nicotinate D-ribonucleotide  (mitochondrion)
   Genes: ACR160C

665. Nicotinamide-nucleotide adenylyltransferase 1 (YLR328W_2)
   ATP + nicotinate D-ribonucleotide => diphosphate + deamido-NAD(+)  (mitochondrion)
   Genes: AGR022C

666. Glutamine-dependent NAD(+) synthetase (QNS1_2)
   ATP + NH3 + deamido-NAD(+) => diphosphate + NAD(+) + AMP  (mitochondrion)
   Genes: AGR358W

667. Malate dehydrogenase, mitochondrial (MDH1)
   malate + NAD(+) <=> NADH + oxaloacetate  (mitochondrion)
   Genes: ADL164C or ADR152C or ADR252W

668. NADH kinase POS5, mitochondrial (POS5_2)
   ATP + NAD(+) => NADP(+) + ADP  (mitochondrion)
   Genes: AFL063W or AFR361C

669. Dihydroxy-acid dehydratase, mitochondrial (ILV3_3)
   (2R,3R)-2,3-dihydroxy-3-methylpentanoate => (S)-3-Methyl-2-oxopentanoate  (mitochondrion)
   Genes: ACL117W

670. Acetolactate synthase catalytic subunit, mitochondrial (ILV2_2)
   2 pyruvate => CO2 + 2-acetolactate  (mitochondrion)
   Genes: AEL305C and AAL021W

671. Ketol-acid reductoisomerase, mitochondrial (ILV5_1)
   NADPH + 2-acetolactate => NADP(+) + (R)-3-hydroxy-3-methyl-2-oxobutanoate  (mitochondrion)
   Genes: ACL198W

672. Dihydroxy-acid dehydratase, mitochondrial (ILV3_1)
   (R)-3-hydroxy-3-methyl-2-oxobutanoate => (R)-3-methyl-2-oxobutanoate  (mitochondrion)
   Genes: ACL117W

673. Serine hydroxymethyltransferase, mitochondrial (SHM1)
   L-serine + tetrahydrofolate <=> glycine + 5,10-methylenetetrahydrofolate  (mitochondrion)
   Genes: ACR215C or AEL188W

674. Formyltetrahydrofolate synthetase (MIS1_2)
   tetrahydrofolate + ATP + formate => 10-formyltetrahydrofolate + ADP + phosphate  (mitochondrion)
   Genes: ACL121C or AER178W

675. tetrahydrofolate aminomethyltransferase, mitochondrial (r1211)
   5-formyltetrahydrofolate => 5,10-methenyltetrahydrofolate  (mitochondrion)
   Genes: ADR396W and AAR167C and YDR019C and AGR103W and YMR189W

676. GTP diphosphohydrolase (r701)
   GTP => 2 phosphate + GMP  (cytoplasm)
   Genes: ADR006W

677. 3-Methyl-2-oxopentanoate decarboxylase (r1326)
   (S)-3-Methyl-2-oxopentanoate <=> CO2 + 2-methylbutyraldehyde  (cytoplasm)
   Genes: ACR211W

678. aldehyde dehydrogenase (2-methylbutanol, NADP) (r170)
   NADPH + 2-methylbutyraldehyde => NADP(+) + 2-methyl-1-butanol  (cytoplasm)
   Genes: AER401W

679. Inositol-1,4,5-trisphosphate 5-phosphatase 3 (INP53_3)
   1-phosphatidyl-1D-myo-inositol 3,5-bisphosphates => phosphate + 1-phosphatidyl-1D-myo-inositol 3-phosphates  (cytoplasm)
   Genes: AER447C or AFL228W or ADL195C

680. Pyridoxine kinase (U81_)
   ATP + pyridoxine => ADP + pyridoxine 5'-phosphate  (cytoplasm)
   Genes: AEL076C or AAR047C

681. Pyridoxamine 5'-phosphate oxidase (PDX3_2)
   oxygen + pyridoxine 5'-phosphate <=> hydrogen peroxide + pyridoxal 5'-phosphate  (cytoplasm)
   Genes: AAR186W

682. Dihydrofolate reductase (DFR1_1)
   NADPH + dihydrofolate => NADP(+) + tetrahydrofolate  (mitochondrion)
   Genes: ACR124W

683. Aconitate hydratase, mitochondrial (ACO1c)
   citrate <=> isocitrate  (cytoplasm)
   Genes: ADL032W or AFR629W

684. Isocitrate lyase (ICL1)
   isocitrate => glyoxylate + succinate  (cytoplasm)
   Genes: ADL066C or AGL057W

685. NAD diphosphatase, peroxisomal (r898)
   NAD(+) => nicotinamide mononucleotide + AMP  (peroxisome)

686. 5',5'''-P-1,P-4-tetraphosphate phosphorylase (APA1_2)
   GTP + GDP => P1,P4-bis(5'-guanosyl) tetraphosphate + phosphate  (cytoplasm)
   Genes: AFR730W

687. ADP-sulfurylase (APA1_3)
   ADP + sulfate <=> 5'-adenylyl sulfate + phosphate  (cytoplasm)
   Genes: AFR730W

688. Adenylyl-sulfate kinase (MET14)
   5'-adenylyl sulfate + ATP => ADP + 3'-phospho-5'-adenylyl sulfate  (cytoplasm)
   Genes: ABR001W

689. 5',5'''-P-1,P-4-tetraphosphate phosphorylase (APA1_1)
   ADP + GTP => P1,P4-bis(5'-adenosyl) tetraphosphate + phosphate  (cytoplasm)
   Genes: AFR730W

690. Ap4A hydrolase (r211)
   P1,P4-bis(5'-adenosyl) tetraphosphate <=> 2 ADP  (cytoplasm)
   Genes: AAL053C

691. Heme O monooxygenase, mitochondrial (r732)
   oxygen + NADH + Heme O => NAD(+) + Heme A  (mitochondrion)
   Genes: ACR202W and AFR012C and AFL169C

692. Nucleoside triphosphatase (U39_)
   GTP => 3 phosphate + guanosine  (cytoplasm)

693. Inositol-pentakisphosphate 2-kinase (IPK1)
   6 ATP + myo-inositol => 6 ADP + myo-inositol hexakisphosphate  (cytoplasm)
   Genes: AAL037C

694. 5-diphosphoinositol-1,2,3,4,6-pentakisphosphate synthase (KCS1_1)
   ATP + myo-inositol hexakisphosphate => ADP + 5-Diphosphoinositol pentakisphosphate  (cytoplasm)
   Genes: AAR184W

695. 5-diphosphoinositol-1,2,3,4,6-pentakisphosphate diphosphohydrolase (r1044)
   5-Diphosphoinositol pentakisphosphate => phosphate + myo-inositol hexakisphosphate  (cytoplasm)
   Genes: AGR266C or AER082W

696. cytochrome b5 (PGA3)
   NADH + 2 ferricytochrome b5 => NAD(+) + 2 ferrocytochrome b5  (cytoplasm)
   Genes: ADL087W or AFR439C

697. 5'-nucleotidase (CMP) (r955)
   CMP => phosphate + cytidine  (cytoplasm)
   Genes: AFR234W

698. Cytidine deaminase (CDD1_1)
   cytidine => NH3 + uridine  (cytoplasm)
   Genes: AGL123W

699. Uridine kinase (URK1_2)
   GTP + cytidine => CMP + GDP  (cytoplasm)
   Genes: ADR288W

700. CMP glycosylase (U23_)
   CMP => D-ribose 5-phosphate + cytosine  (cytoplasm)

701. Cytosine deaminase (FCY1)
   cytosine => NH3 + uracil  (cytoplasm)
   Genes: ADL328C

702. Acyl-coenzyme A oxidase (POX1_12)
   oxygen + free fatty acids diene even-CoA => hydrogen peroxide + trans-3-5-diene-CoA  (peroxisome)
   Genes: AER358C

703. Delta(3,5)-Delta(2,4)-dienoyl-CoA isomerase (DCI1_4)
   trans-3-5-diene-CoA => trans-2-4-diene-CoA  (peroxisome)
   Genes: AGR283C

704. Peroxisomal 2,4-dienoyl-CoA reductase SPS19 (SPS19_4)
   trans-2-4-diene-CoA => trans-3-C16-CoA  (peroxisome)
   Genes: ABL163W

705. Delta(3,5)-Delta(2,4)-dienoyl-CoA isomerase (DCI1_1)
   trans-3-C16-CoA => trans-2-C16-CoA  (peroxisome)
   Genes: AGR283C

706. Acyl-coenzyme A oxidase (FOX1_2)
   trans-2-C16-CoA => 3-hydroxy-C16-CoA  (peroxisome)
   Genes: AER358C

707. D-3-hydroxyacyl-CoA dehydrogenase (FOX2_2)
   3-hydroxy-C16-CoA + NAD(+) => NADH + 3-keto-C16-CoA  (peroxisome)
   Genes: AGL060W

708. 3-ketoacyl-CoA thiolase, peroxisomal (POT1_2)
   CoA + 3-keto-C16-CoA => acetyl-CoA + myristoyl-CoA  (peroxisome)
   Genes: AFR302W

709. malate synthase (DAL7_2)
   acetyl-CoA + glyoxylate => CoA + malate  (peroxisome)
   Genes: ACR268C

710. Citrate synthase, peroxisomal (CIT2)
   oxaloacetate + acetyl-CoA => CoA + citrate  (peroxisome)
   Genes: AAR004C or AGR002W

711. Carnitine O-acetyltransferase, peroxisomal (CAT2)
   acetyl-CoA + carnitinium => CoA + O-acetylcarnitine  (peroxisome)
   Genes: AAR124C

712. Acyl-coenzyme A oxidase (POX1_3)
   oxygen + myristoyl-CoA => hydrogen peroxide + trans-2-C14-CoA  (peroxisome)
   Genes: AER358C

713. Acyl-coenzyme A oxidase (FOX1_3)
   trans-2-C14-CoA => 3-hydroxy-C14-CoA  (peroxisome)
   Genes: AER358C

714. D-3-hydroxyacyl-CoA dehydrogenase (FOX2_3)
   3-hydroxy-C14-CoA + NAD(+) => NADH + 3-keto-C14-CoA  (peroxisome)
   Genes: AGL060W

715. 3-ketoacyl-CoA thiolase, peroxisomal (POT1_3)
   CoA + 3-keto-C14-CoA => acetyl-CoA + lauroyl-CoA  (peroxisome)
   Genes: AFR302W

716. Acyl-coenzyme A oxidase (POX1_4)
   oxygen + lauroyl-CoA => hydrogen peroxide + trans-2-dodecaenoyl-CoA  (peroxisome)
   Genes: AER358C

717. Acyl-coenzyme A oxidase (FOX1_4)
   trans-2-dodecaenoyl-CoA => 3-hydroxylauroyl-CoA  (peroxisome)
   Genes: AER358C

718. D-3-hydroxyacyl-CoA dehydrogenase (FOX2_4)
   3-hydroxylauroyl-CoA + NAD(+) => NADH + 3-keto-dodecanoyl-CoA  (peroxisome)
   Genes: AGL060W

719. 3-ketoacyl-CoA thiolase, peroxisomal (POT1_4)
   CoA + 3-keto-dodecanoyl-CoA => acetyl-CoA + decanoyl-CoA  (peroxisome)
   Genes: AFR302W

720. Acyl-coenzyme A oxidase (POX1_5)
   oxygen + decanoyl-CoA => hydrogen peroxide + trans-2-decaenoyl-CoA  (peroxisome)
   Genes: AER358C

721. Acyl-coenzyme A oxidase (FOX1_5)
   trans-2-decaenoyl-CoA => 3-hydroxydecanoyl-CoA  (peroxisome)
   Genes: AER358C

722. D-3-hydroxyacyl-CoA dehydrogenase (FOX2_5)
   3-hydroxydecanoyl-CoA + NAD(+) => NADH + 3-keto-decanoyl-CoA  (peroxisome)
   Genes: AGL060W

723. 3-ketoacyl-CoA thiolase, peroxisomal (POT1_5)
   CoA + 3-keto-decanoyl-CoA => acetyl-CoA + octanoyl-CoA  (peroxisome)
   Genes: AFR302W

724. Acyl-coenzyme A oxidase (POX1_6)
   oxygen + octanoyl-CoA => hydrogen peroxide + trans-delta2-octaenoyl-CoA  (peroxisome)
   Genes: AER358C

725. Acyl-coenzyme A oxidase (FOX1_6)
   trans-delta2-octaenoyl-CoA => 3-hydroxyoctanoyl-CoA  (peroxisome)
   Genes: AER358C

726. D-3-hydroxyacyl-CoA dehydrogenase (FOX2_6)
   3-hydroxyoctanoyl-CoA + NAD(+) => NADH + 3-keto-octanoyl-CoA  (peroxisome)
   Genes: AGL060W

727. 3-ketoacyl-CoA thiolase, peroxisomal (POT1_6)
   CoA + 3-keto-octanoyl-CoA => acetyl-CoA + hexanoyl-CoA  (peroxisome)
   Genes: AFR302W

728. Acyl-coenzyme A oxidase (POX1_7)
   oxygen + hexanoyl-CoA => hydrogen peroxide + trans-delta2-hexaenoyl-CoA  (peroxisome)
   Genes: AER358C

729. Acyl-coenzyme A oxidase (FOX1_7)
   trans-delta2-hexaenoyl-CoA => 3-hydroxyhexanoyl-CoA  (peroxisome)
   Genes: AER358C